One subsystem of EMBL GEMs Thiobacillus denitrificans DSM 12475, a genome-scale metabolic model of Thiobacillus denitrificans DSM 12475: 110 reactions and 31 genes.
The model file names no subsystems; reactions are grouped by the subsystem or pathway that their identifiers have in BiGG, VMH, KEGG or MetaCyc, so a group may be only a fragment of its pathway.

1. 3-oxoacyl-[acyl-carrier-protein] reductase (n-C4:0), EC 1.1.1.100
   Acetoacetyl-ACP + H+ + NADPH <=> (3R)-3-Hydroxyacyl-[acyl-carrier protein] + NADP+  (cytosol)
   Genes: WP_018078293.1 or WP_018078558.1 or WP_018079241.1

2. 3-hydroxyacyl-[acyl-carrier-protein] dehydratase (n-C4:0), EC 4.2.1.58
   (3R)-3-Hydroxyacyl-[acyl-carrier protein] => But-2-enoyl-[acyl-carrier protein] + H2O  (cytosol)
   Genes: WP_018077533.1

3. Enoyl-[acyl-carrier-protein] reductase (NADH) (n-C4:0), EC 2.3.1.-
   But-2-enoyl-[acyl-carrier protein] + H+ + NADH => Butyryl-ACP (n-C4:0ACP) + NAD+  (cytosol)
   Genes: WP_026177518.1

4. 3-oxoacyl-[acyl-carrier-protein] synthase (n-C6:0), EC 2.3.1.86
   Butyryl-ACP (n-C4:0ACP) + H+ + Malonyl-[acyl-carrier protein] => 3-Oxohexanoyl-[acyl-carrier protein] + Acyl carrier protein + CO2  (cytosol)
   Genes: WP_018078560.1

5. 3-oxoacyl-[acyl-carrier-protein] reductase (n-C6:0), EC 2.3.1.86
   3-Oxohexanoyl-[acyl-carrier protein] + H+ + NADPH <=> (R)-3-Hydroxyhexanoyl-[acyl-carrier protein] + NADP+  (cytosol)
   Genes: WP_018078293.1 or WP_018078558.1 or WP_018079241.1

6. 3-hydroxyacyl-[acyl-carrier-protein] dehydratase (n-C6:0), EC 4.2.1.59
   (R)-3-Hydroxyhexanoyl-[acyl-carrier protein] => H2O + Trans-Hex-2-enoyl-[acyl-carrier protein]  (cytosol)
   Genes: WP_018077533.1

7. Enoyl-[acyl-carrier-protein] reductase (NADH) (n-C6:0), EC 2.3.1.-
   H+ + NADH + Trans-Hex-2-enoyl-[acyl-carrier protein] => Hexanoyl-ACP (n-C6:0ACP) + NAD+  (cytosol)
   Genes: WP_026177518.1

8. 3-oxoacyl-[acyl-carrier-protein] synthase (n-C8:0), EC 2.3.1.86
   H+ + Hexanoyl-ACP (n-C6:0ACP) + Malonyl-[acyl-carrier protein] => 3-Oxooctanoyl-[acyl-carrier protein] + Acyl carrier protein + CO2  (cytosol)
   Genes: WP_018078560.1

9. 3-oxoacyl-[acyl-carrier-protein] reductase (n-C8:0), EC 2.3.1.86
   3-Oxooctanoyl-[acyl-carrier protein] + H+ + NADPH <=> (R)-3-Hydroxyoctanoyl-[acyl-carrier protein] + NADP+  (cytosol)
   Genes: WP_018078293.1 or WP_018078558.1 or WP_018079241.1

10. 3-hydroxyacyl-[acyl-carrier-protein] dehydratase (n-C8:0), EC 4.2.1.59
   (R)-3-Hydroxyoctanoyl-[acyl-carrier protein] => H2O + Trans-Oct-2-enoyl-[acyl-carrier protein]  (cytosol)
   Genes: WP_018077533.1

11. Enoyl-[acyl-carrier-protein] reductase (NADH) (n-C8:0), EC 2.3.1.-
   H+ + NADH + Trans-Oct-2-enoyl-[acyl-carrier protein] => NAD+ + Octanoyl-ACP (n-C8:0ACP)  (cytosol)
   Genes: WP_026177518.1

12. 3-oxoacyl-[acyl-carrier-protein] synthase (n-C10:0), EC 2.3.1.86
   H+ + Malonyl-[acyl-carrier protein] + Octanoyl-ACP (n-C8:0ACP) => 3-Oxodecanoyl-[acyl-carrier protein] + Acyl carrier protein + CO2  (cytosol)
   Genes: WP_018078560.1

13. 3-oxoacyl-[acyl-carrier-protein] reductase (n-C10:0), EC 2.3.1.86
   3-Oxodecanoyl-[acyl-carrier protein] + H+ + NADPH <=> (R)-3-Hydroxydecanoyl-[acyl-carrier protein] + NADP+  (cytosol)
   Genes: WP_018078293.1 or WP_018078558.1 or WP_018079241.1

14. 3-hydroxyacyl-[acyl-carrier-protein] dehydratase (n-C10:0), EC 4.2.1.59
   (R)-3-Hydroxydecanoyl-[acyl-carrier protein] => H2O + Trans-Dec-2-enoyl-[acyl-carrier protein]  (cytosol)
   Genes: WP_018077533.1

15. Enoyl-[acyl-carrier-protein] reductase (NADH) (n-C10:0), EC 2.3.1.-
   H+ + NADH + Trans-Dec-2-enoyl-[acyl-carrier protein] => Decanoyl-ACP (n-C10:0ACP) + NAD+  (cytosol)
   Genes: WP_026177518.1

16. 3-oxoacyl-[acyl-carrier-protein] synthase (n-C12:0), EC 2.3.1.86
   Decanoyl-ACP (n-C10:0ACP) + H+ + Malonyl-[acyl-carrier protein] => 3-Oxododecanoyl-[acyl-carrier protein] + Acyl carrier protein + CO2  (cytosol)
   Genes: WP_018078560.1

17. 3-oxoacyl-[acyl-carrier-protein] reductase (n-C12:0), EC 2.3.1.86
   3-Oxododecanoyl-[acyl-carrier protein] + H+ + NADPH <=> (R)-3-Hydroxydodecanoyl-[acyl-carrier protein] + NADP+  (cytosol)
   Genes: WP_018078293.1 or WP_018078558.1 or WP_018079241.1

18. 3-hydroxyacyl-[acyl-carrier-protein] dehydratase (n-C12:0), EC 4.2.1.59
   (R)-3-Hydroxydodecanoyl-[acyl-carrier protein] => H2O + Trans-Dodec-2-enoyl-[acyl-carrier protein]  (cytosol)
   Genes: WP_018077533.1

19. Enoyl-[acyl-carrier-protein] reductase (NADH) (n-C12:0), EC 2.3.1.-
   H+ + NADH + Trans-Dodec-2-enoyl-[acyl-carrier protein] => Dodecanoyl-ACP (n-C12:0ACP) + NAD+  (cytosol)
   Genes: WP_026177518.1

20. 3-oxoacyl-[acyl-carrier-protein] synthase (n-C14:0), EC 2.3.1.86
   Dodecanoyl-ACP (n-C12:0ACP) + H+ + Malonyl-[acyl-carrier protein] => 3-Oxotetradecanoyl-[acyl-carrier protein] + Acyl carrier protein + CO2  (cytosol)
   Genes: WP_018078560.1

21. 3-oxoacyl-[acyl-carrier-protein] reductase (n-C14:0), EC 2.3.1.86
   3-Oxotetradecanoyl-[acyl-carrier protein] + H+ + NADPH <=> (R)-3-Hydroxytetradecanoyl-[acyl-carrier protein] + NADP+  (cytosol)
   Genes: WP_018078293.1 or WP_018078558.1 or WP_018079241.1

22. 3-hydroxyacyl-[acyl-carrier-protein] dehydratase (n-C14:0), EC 4.2.1.59
   (R)-3-Hydroxytetradecanoyl-[acyl-carrier protein] => H2O + Trans-Tetradec-2-enoyl-[acyl-carrier protein]  (cytosol)
   Genes: WP_018077533.1

23. Enoyl-[acyl-carrier-protein] reductase (NADH) (n-C14:0), EC 2.3.1.-
   H+ + NADH + Trans-Tetradec-2-enoyl-[acyl-carrier protein] => Myristoyl-ACP (n-C14:0ACP) + NAD+  (cytosol)
   Genes: WP_026177518.1

24. 3-oxoacyl-[acyl-carrier-protein] synthase (n-C16:0), EC 2.3.1.86
   H+ + Malonyl-[acyl-carrier protein] + Myristoyl-ACP (n-C14:0ACP) => 3-Oxohexadecanoyl-[acyl-carrier protein] + Acyl carrier protein + CO2  (cytosol)
   Genes: WP_018078560.1

25. 3-oxoacyl-[acyl-carrier-protein] reductase (n-C16:0), EC 2.3.1.86
   3-Oxohexadecanoyl-[acyl-carrier protein] + H+ + NADPH <=> R-3-hydroxypalmitoyl-[acyl-carrier protein] + NADP+  (cytosol)
   Genes: WP_018078293.1 or WP_018078558.1 or WP_018079241.1

26. 3-hydroxyacyl-[acyl-carrier-protein] dehydratase (n-C16:0), EC 4.2.1.59
   R-3-hydroxypalmitoyl-[acyl-carrier protein] => H2O + Trans-Hexadec-2-enoyl-[acyl-carrier protein]  (cytosol)
   Genes: WP_018077533.1

27. Enoyl-[acyl-carrier-protein] reductase (NADH) (n-C16:0), EC 1.3.1.9
   H+ + NADH + Trans-Hexadec-2-enoyl-[acyl-carrier protein] => NAD+ + Palmitoyl-ACP (n-C16:0ACP)  (cytosol)
   Genes: WP_026177518.1

28. 3-oxoacyl-[acyl-carrier-protein] synthase (n-C18:0), EC 2.3.1.41
   H+ + Malonyl-[acyl-carrier protein] + Palmitoyl-ACP (n-C16:0ACP) => 3-Oxooctadecanoyl-[acyl-carrier protein] + Acyl carrier protein + CO2  (cytosol)
   Genes: WP_018078560.1

29. 3-oxoacyl-[acyl-carrier-protein] reductase (n-C18:0), EC 1.1.1.100
   3-Oxooctadecanoyl-[acyl-carrier protein] + H+ + NADPH <=> (R)-3-Hydroxyoctadecanoyl-[acyl-carrier protein] + NADP+  (cytosol)
   Genes: WP_018078293.1 or WP_018078558.1 or WP_018079241.1

30. 3-hydroxyacyl-[acyl-carrier-protein] dehydratase (n-C18:0), EC 4.2.1.61
   (R)-3-Hydroxyoctadecanoyl-[acyl-carrier protein] => H2O + Trans-octadec-2-enoyl-[acyl-carrier protein]  (cytosol)
   Genes: WP_018077533.1

31. Enoyl-[acyl-carrier-protein] reductase (NADH) (n-C18:0), EC 1.3.1.9
   H+ + NADH + Trans-octadec-2-enoyl-[acyl-carrier protein] => NAD+ + Octadecanoyl-ACP (n-C18:0ACP)  (cytosol)
   Genes: WP_026177518.1

32. Enoyl-[acyl-carrier-protein] reductase (NADPH) (n-C18:0), EC 1.3.1.10
   H+ + NADPH + Trans-octadec-2-enoyl-[acyl-carrier protein] => NADP+ + Octadecanoyl-ACP (n-C18:0ACP)  (cytosol)
   Genes: WP_026177518.1

33. Acyl-[acyl-carrier-protein] synthetase (n-C14:0), EC 6.2.1.20
   Acyl carrier protein + ATP + Tetradecanoate (n-C14:0) => AMP + Myristoyl-ACP (n-C14:0ACP) + Diphosphate  (cytosol)
   Genes: WP_018077210.1

34. Acyl-[acyl-carrier-protein] synthetase  (n-C14:1), EC 6.2.1.20
   Acyl carrier protein + ATP + Tetradecenoate (n-C14:1) => AMP + Diphosphate + Cis-tetradec-7-enoyl-[acyl-carrier protein] (n-C14:1)  (cytosol)
   Genes: WP_018077210.1

35. 3-oxoacyl-[acyl-carrier-protein] synthase (n-C16:1), EC 2.3.1.41
   H+ + Malonyl-[acyl-carrier protein] + Cis-tetradec-7-enoyl-[acyl-carrier protein] (n-C14:1) => 3-oxo-cis-palm-9-eoyl-[acyl-carrier protein] + Acyl carrier protein + CO2  (cytosol)
   Genes: WP_018078560.1

36. 3-oxoacyl-[acyl-carrier-protein] reductase (n-C16:1), EC 1.1.1.100
   3-oxo-cis-palm-9-eoyl-[acyl-carrier protein] + H+ + NADPH => (R)-3-hydroxy-cis-palm-9-eoyl-[acyl-carrier protein] + NADP+  (cytosol)
   Genes: WP_018078293.1 or WP_018078558.1 or WP_018079241.1

37. 3-hydroxyacyl-[acyl-carrier-protein] dehydratase (n-C16:1), EC 4.2.1.61
   (R)-3-hydroxy-cis-palm-9-eoyl-[acyl-carrier protein] => H2O + Trans-3-cis-9-palmitoleoyl-[acyl-carrier protein]  (cytosol)
   Genes: WP_018077533.1

38. Enoyl-[acyl-carrier-protein] reductase (NADH) (n-C16:1), EC 1.3.1.9
   H+ + NADH + Trans-3-cis-9-palmitoleoyl-[acyl-carrier protein] => Cis-hexadec-9-enoyl-[acyl-carrier protein] (n-C16:1) + NAD+  (cytosol)
   Genes: WP_026177518.1

39. 3-oxoacyl-[acyl-carrier-protein] synthase (n-C18:1), EC 2.3.1.179
   H+ + Cis-hexadec-9-enoyl-[acyl-carrier protein] (n-C16:1) + Malonyl-[acyl-carrier protein] => 3-oxo-cis-vacc-11-enoyl-[acyl-carrier protein] + Acyl carrier protein + CO2  (cytosol)
   Genes: WP_018078560.1

40. 3-oxoacyl-[acyl-carrier-protein] reductase (n-C18:1), EC 1.1.1.100
   3-oxo-cis-vacc-11-enoyl-[acyl-carrier protein] + H+ + NADPH => (R)-3-hydroxy-cis-vacc-11-enoyl-[acyl-carrier protein] + NADP+  (cytosol)
   Genes: WP_018078293.1 or WP_018078558.1 or WP_018079241.1

41. 3-hydroxyacyl-[acyl-carrier-protein] dehydratase (n-C18:1), EC 4.2.1.61
   (R)-3-hydroxy-cis-vacc-11-enoyl-[acyl-carrier protein] => H2O + Trans-3-cis-11-vacceoyl-[acyl-carrier protein]  (cytosol)
   Genes: WP_018077533.1

42. Enoyl-[acyl-carrier-protein] reductase (NADH) (n-C18:1), EC 1.3.1.9
   H+ + NADH + Trans-3-cis-11-vacceoyl-[acyl-carrier protein] => NAD+ + Cis-octadec-11-enoyl-[acyl-carrier protein] (n-C18:1)  (cytosol)
   Genes: WP_026177518.1

43. Enoyl-[acyl-carrier-protein] reductase (NADPH) (n-C18:1), EC 1.3.1.10
   H+ + NADPH + Trans-3-cis-11-vacceoyl-[acyl-carrier protein] => NADP+ + Cis-octadec-11-enoyl-[acyl-carrier protein] (n-C18:1)  (cytosol)
   Genes: WP_026177518.1

44. Acyl-[acyl-carrier-protein] synthetase  (n-C16:0), EC 6.2.1.20
   Acyl carrier protein + ATP + Hexadecanoate (n-C16:0) => AMP + Palmitoyl-ACP (n-C16:0ACP) + Diphosphate  (cytosol)
   Genes: WP_018077210.1

45. Acyl-[acyl-carrier-protein] synthetase  (n-C16:1)
   Acyl carrier protein + ATP + Hexadecenoate (n-C16:1) => AMP + Cis-hexadec-9-enoyl-[acyl-carrier protein] (n-C16:1) + Diphosphate  (cytosol)
   Genes: WP_018077210.1

46. Acyl-[acyl-carrier-protein] synthetase  (n-C18:1)
   Acyl carrier protein + ATP + Octadecenoate (n-C18:1) => AMP + Cis-octadec-11-enoyl-[acyl-carrier protein] (n-C18:1) + Diphosphate  (cytosol)
   Genes: WP_018077210.1

47. Acyl-[acyl-carrier-protein] synthetase  (n-C18:0), EC 6.2.1.20
   Acyl carrier protein + ATP + Octadecanoate (n-C18:0) => AMP + Octadecanoyl-ACP (n-C18:0ACP) + Diphosphate  (cytosol)
   Genes: WP_018077210.1

48. Acyl-[acyl-carrier-protein] synthetase  (n-C12:0), EC 6.2.1.
   Acyl carrier protein + ATP + Dodecanoate (n-C12:0) => AMP + Dodecanoyl-ACP (n-C12:0ACP) + Diphosphate  (cytosol)
   Genes: WP_018077210.1

49. Acyl-[acyl-carrier-protein] synthetase  (n-C10:0), EC 6.2.1.20
   Acyl carrier protein + ATP + Decanoate (n-C10:0) => AMP + Decanoyl-ACP (n-C10:0ACP) + Diphosphate  (cytosol)
   Genes: WP_018077210.1

50. Fatty-acyl-ACP hydrolase, EC 3.1.2.21
   Decanoyl-ACP (n-C10:0ACP) + H2O => Acyl carrier protein + Decanoate (n-C10:0) + H+  (cytosol)

51. Acyl-[acyl-carrier-protein] synthetase  (n-C8:0), EC 6.2.1.
   Acyl carrier protein + ATP + Octanoate (n-C8:0) => AMP + Octanoyl-ACP (n-C8:0ACP) + Diphosphate  (cytosol)
   Genes: WP_018077210.1

52. Fatty-acyl-ACP hydrolase, EC 3.1.2.21
   H2O + Octanoyl-ACP (n-C8:0ACP) => Acyl carrier protein + H+ + Octanoate (n-C8:0)  (cytosol)

53. Enoyl-[acyl-carrier-protein] reductase (NADPH) (n-C16:1), EC 1.3.1.10
   H+ + NADPH + Trans-3-cis-9-palmitoleoyl-[acyl-carrier protein] => Cis-hexadec-9-enoyl-[acyl-carrier protein] (n-C16:1) + NADP+  (cytosol)
   Genes: WP_026177518.1

54. Enoyl-[acyl-carrier-protein] reductase (NADPH) (n-C16:0), EC 1.3.1.10
   H+ + NADPH + Trans-Hexadec-2-enoyl-[acyl-carrier protein] => NADP+ + Palmitoyl-ACP (n-C16:0ACP)  (cytosol)
   Genes: WP_026177518.1

55. Enoyl-[acyl-carrier-protein] reductase (NADPH) (n-C14:0), EC 2.3.1.86
   H+ + NADPH + Trans-Tetradec-2-enoyl-[acyl-carrier protein] => Myristoyl-ACP (n-C14:0ACP) + NADP+  (cytosol)
   Genes: WP_026177518.1

56. Enoyl-[acyl-carrier-protein] reductase (NADPH) (n-C12:0), EC 2.3.1.86
   H+ + NADPH + Trans-Dodec-2-enoyl-[acyl-carrier protein] => Dodecanoyl-ACP (n-C12:0ACP) + NADP+  (cytosol)
   Genes: WP_026177518.1

57. Enoyl-[acyl-carrier-protein] reductase (NADPH) (n-C10:0), EC 2.3.1.86
   H+ + NADPH + Trans-Dec-2-enoyl-[acyl-carrier protein] => Decanoyl-ACP (n-C10:0ACP) + NADP+  (cytosol)
   Genes: WP_026177518.1

58. Trans-2-decenoyl-ACP isomerase
   Trans-Dec-2-enoyl-[acyl-carrier protein] <=> Cis-dec-3-enoyl-[acyl-carrier protein] (n-C10:1)  (cytosol)
   Genes: WP_018077533.1

59. 3-oxoacyl-[acyl-carrier-protein] synthase (n-C12:1), EC 2.3.1.41
   Cis-dec-3-enoyl-[acyl-carrier protein] (n-C10:1) + H+ + Malonyl-[acyl-carrier protein] => 3-oxo-cis-dodec-5-enoyl-[acyl-carrier protein] + Acyl carrier protein + CO2  (cytosol)
   Genes: WP_018078560.1

60. 3-oxoacyl-[acyl-carrier-protein] reductase (n-C12:1), EC 1.1.1.100
   3-oxo-cis-dodec-5-enoyl-[acyl-carrier protein] + H+ + NADPH => (R)-3-hydroxy-cis-dodec-5-enoyl-[acyl-carrier protein] + NADP+  (cytosol)
   Genes: WP_018078293.1 or WP_018078558.1 or WP_018079241.1

61. 3-hydroxyacyl-[acyl-carrier-protein] dehydratase (n-C12:1), EC 4.2.1.61
   (R)-3-hydroxy-cis-dodec-5-enoyl-[acyl-carrier protein] => H2O + Trans-3-cis-5-dodecenoyl-[acyl-carrier protein]  (cytosol)
   Genes: WP_018077533.1

62. Enoyl-[acyl-carrier-protein] reductase (NADH) (n-C12:1), EC 1.3.1.9
   H+ + NADH + Trans-3-cis-5-dodecenoyl-[acyl-carrier protein] => Cis-dodec-5-enoyl-[acyl-carrier protein] (n-C12:1) + NAD+  (cytosol)
   Genes: WP_026177518.1

63. 3-oxoacyl-[acyl-carrier-protein] synthase (n-C14:1), EC 2.3.1.41
   Cis-dodec-5-enoyl-[acyl-carrier protein] (n-C12:1) + H+ + Malonyl-[acyl-carrier protein] => 3-oxo-cis-myristol-7-eoyl-[acyl-carrier protein] + Acyl carrier protein + CO2  (cytosol)
   Genes: WP_018078560.1

64. 3-oxoacyl-[acyl-carrier-protein] reductase (n-C14:1), EC 1.1.1.100
   3-oxo-cis-myristol-7-eoyl-[acyl-carrier protein] + H+ + NADPH => (R)-3-hydroxy-cis-myristol-7-eoyl-[acyl-carrier protein] + NADP+  (cytosol)
   Genes: WP_018078293.1 or WP_018078558.1 or WP_018079241.1

65. 3-hydroxyacyl-[acyl-carrier-protein] dehydratase (n-C14:1), EC 4.2.1.61
   (R)-3-hydroxy-cis-myristol-7-eoyl-[acyl-carrier protein] => H2O + Trans-3-cis-7-myristoleoyl-[acyl-carrier protein]  (cytosol)
   Genes: WP_018077533.1

66. Enoyl-[acyl-carrier-protein] reductase (NADH) (n-C14:1), EC 1.3.1.9
   H+ + NADH + Trans-3-cis-7-myristoleoyl-[acyl-carrier protein] => NAD+ + Cis-tetradec-7-enoyl-[acyl-carrier protein] (n-C14:1)  (cytosol)
   Genes: WP_026177518.1

67. Enoyl-[acyl-carrier-protein] reductase (NADPH) (n-C14:1), EC 1.3.1.10
   H+ + NADPH + Trans-3-cis-7-myristoleoyl-[acyl-carrier protein] => NADP+ + Cis-tetradec-7-enoyl-[acyl-carrier protein] (n-C14:1)  (cytosol)
   Genes: WP_026177518.1

68. Enoyl-[acyl-carrier-protein] reductase (NADPH) (n-C12:1), EC 1.3.1.10
   H+ + NADPH + Trans-3-cis-5-dodecenoyl-[acyl-carrier protein] => Cis-dodec-5-enoyl-[acyl-carrier protein] (n-C12:1) + NADP+  (cytosol)
   Genes: WP_026177518.1

69. Enoyl-[acyl-carrier-protein] reductase (NADPH) (n-C8:0), EC 2.3.1.86
   H+ + NADPH + Trans-Oct-2-enoyl-[acyl-carrier protein] => NADP+ + Octanoyl-ACP (n-C8:0ACP)  (cytosol)
   Genes: WP_026177518.1

70. Enoyl-[acyl-carrier-protein] reductase (NADPH) (n-C6:0), EC 2.3.1.86
   H+ + NADPH + Trans-Hex-2-enoyl-[acyl-carrier protein] => Hexanoyl-ACP (n-C6:0ACP) + NADP+  (cytosol)
   Genes: WP_026177518.1

71. Enoyl-[acyl-carrier-protein] reductase (NADPH) (n-C4:0), EC 2.3.1.86
   But-2-enoyl-[acyl-carrier protein] + H+ + NADPH => Butyryl-ACP (n-C4:0ACP) + NADP+  (cytosol)
   Genes: WP_026177518.1

72. D-alanine-D-alanine ligase (reversible), EC 6.3.2.4
   2 D-Alanine + ATP <=> ADP + D-Alanyl-D-alanine + H+ + Phosphate  (cytosol)
   Genes: WP_018076808.1

73. UDP-N-acetylmuramoyl-L-alanyl-D-glutamyl-meso-2,6-diaminopimeloyl-D-alanyl-D-alanine synthetase, EC 6.3.2.10
   D-Alanyl-D-alanine + ATP + UDP-N-acetylmuramoyl-L-alanyl-D-gamma-glutamyl-meso-2,6-diaminopimelate => ADP + H+ + Phosphate + UDP-N-acetylmuramoyl-L-alanyl-D-glutamyl-meso-2,6-diaminopimeloyl-D-alanyl-D-alanine  (cytosol)
   Genes: WP_018076801.1

74. Phospho-N-acetylmuramoyl-pentapeptide-transferase (meso-2,6-diaminopimelate), EC 2.7.8.13
   Undecaprenyl phosphate + UDP-N-acetylmuramoyl-L-alanyl-D-glutamyl-meso-2,6-diaminopimeloyl-D-alanyl-D-alanine => Undecaprenyl-diphospho-N-acetylmuramoyl-L-alanyl-D-glutamyl-meso-2,6-diaminopimeloyl-D-alanyl-D-alanine + UMP  (cytosol)
   Genes: WP_018076802.1

75. UDP-N-acetylglucosamine-N-acetylmuramyl-(pentapeptide)pyrophosphoryl-undecaprenol N-acetylglucosamine transferase, EC 2.4.1.227
   UDP-N-acetyl-D-glucosamine + Undecaprenyl-diphospho-N-acetylmuramoyl-L-alanyl-D-glutamyl-meso-2,6-diaminopimeloyl-D-alanyl-D-alanine => H+ + Undecaprenyl-diphospho-N-acetylmuramoyl-(N-acetylglucosamine)-L-ala-D-glu-meso-2,6-diaminopimeloyl-D-ala-D-ala + UDP  (cytosol)
   Genes: WP_018076805.1

76. Fatty-acid-CoA thioesterase (tetradecanoate), EC 3.1.2.2
   H2O + Tetradecanoyl-CoA (n-C14:0CoA) => CoA + H+ + Tetradecanoate (n-C14:0)  (cytosol)

77. Fatty-acid-CoA thioesterase (octadecenoate)
   H2O + Octadecenoyl-CoA (n-C18:1CoA) => CoA + H+ + Octadecenoate (n-C18:1)  (cytosol)

78. Fatty-acid-CoA ligase (dodecanoate transport via vectoral Co-A coupling)
   ATP [cytosol] + CoA [cytosol] + Dodecanoate (n-C12:0) [periplasm] + H+ [periplasm] => AMP [cytosol] + Dodecanoyl-CoA (n-C12:0CoA) [cytosol] + H+ [cytosol] + Diphosphate [cytosol]

79. Fatty-acid-CoA ligase (tetradecenoate transport via vectoral Co-A coupling)
   ATP [cytosol] + CoA [cytosol] + H+ [periplasm] + Tetradecenoate (n-C14:1) [periplasm] => AMP [cytosol] + H+ [cytosol] + Diphosphate [cytosol] + Tetradecenoyl-CoA (n-C14:1CoA) [cytosol]

80. Fatty-acid-CoA ligase (hexadecenoate transport via vectoral Co-A coupling)
   ATP [cytosol] + CoA [cytosol] + H+ [periplasm] + Hexadecenoate (n-C16:1) [periplasm] => AMP [cytosol] + H+ [cytosol] + Hexadecenoyl-CoA (n-C16:1CoA) [cytosol] + Diphosphate [cytosol]

81. Fatty-acid-CoA thioesterase (hexadecenoate)
   H2O + Hexadecenoyl-CoA (n-C16:1CoA) => CoA + H+ + Hexadecenoate (n-C16:1)  (cytosol)

82. Glucosamine-1-phosphate N-acetyltransferase, EC 2.3.1.157
   Acetyl-CoA + D-Glucosamine 1-phosphate => N-Acetyl-D-glucosamine 1-phosphate + CoA + H+  (cytosol)
   Genes: WP_018079238.1

83. UDP-N-acetylglucosamine diphosphorylase, EC 2.7.7.23
   N-Acetyl-D-glucosamine 1-phosphate + H+ + UTP => Diphosphate + UDP-N-acetyl-D-glucosamine  (cytosol)
   Genes: WP_018079238.1

84. UDP-N-acetylglucosamine 1-carboxyvinyltransferase, EC 2.5.1.7
   Phosphoenolpyruvate + UDP-N-acetyl-D-glucosamine => Phosphate + UDP-N-acetyl-3-O-(1-carboxyvinyl)-D-glucosamine  (cytosol)
   Genes: WP_018076467.1

85. UDP-N-acetylenolpyruvoylglucosamine reductase, EC 1.3.1.98
   H+ + NADPH + UDP-N-acetyl-3-O-(1-carboxyvinyl)-D-glucosamine => NADP+ + UDP-N-acetylmuramate  (cytosol)
   Genes: WP_018076807.1

86. UDP-N-acetylmuramoyl-L-alanine synthetase, EC 6.3.2.8
   L-Alanine + ATP + UDP-N-acetylmuramate => ADP + H+ + Phosphate + UDP-N-acetylmuramoyl-L-alanine  (cytosol)
   Genes: WP_018076806.1

87. UDP-N-acetylmuramoyl-L-alanyl-D-glutamate synthetase, EC 6.3.2.9
   ATP + D-Glutamate + UDP-N-acetylmuramoyl-L-alanine => ADP + H+ + Phosphate + UDP-N-acetylmuramoyl-L-alanyl-D-glutamate  (cytosol)
   Genes: WP_018076803.1

88. UDP-N-acetylmuramoyl-L-alanyl-D-glutamyl-meso-2,6-diaminopimelate synthetase, EC 6.3.2.13
   Meso-2,6-Diaminoheptanedioate + ATP + UDP-N-acetylmuramoyl-L-alanyl-D-glutamate => ADP + H+ + Phosphate + UDP-N-acetylmuramoyl-L-alanyl-D-gamma-glutamyl-meso-2,6-diaminopimelate  (cytosol)
   Genes: WP_018076800.1

89. Alpha-D-glucose cytidylyltransferase, EC 2.7.7.33
   CTP + D-Glucose 1-phosphate + H+ <=> Diphosphate + CDP-glucose  (cytosol)

90. CDP glucose 4 6 dehydratase, EC 4.2.1.45
   CDP-glucose => H2O + CDP-4-dehydro-6-deoxy-D-glucose  (cytosol)

91. CDP 4 dehydro 6 deoxyglucose reductase
   H+ + NADH + CDP-4-dehydro-6-deoxy-D-glucose => H2O + NAD+ + CDP-4-dehydro-3-6-dideoxy-D-glucose  (cytosol)

92. CDP abequose synthase
   H+ + NADH + CDP-4-dehydro-3-6-dideoxy-D-glucose => NAD+ + CDP-abequose  (cytosol)

93. Abequosyl transferase
   CDP-abequose + Undecaprenyl diphosphate galactose-rhamnose-mannose => CDP + H+ + Undecaprenyl diphosphate galactose-rhamnose-mannose-abequose  (cytosol)

94. O-antigen Acetyl-Transferase
   Acetyl-CoA + Undecaprenyl diphosphate galactose-rhamnose-mannose-abequose => CoA + Undecaprenyl diphosphate galactose-rhamnose-mannose-abequose-acetyl  (cytosol)

95. Glucose-1-phosphate thymidylyltransferase, EC 2.7.7.24
   DTTP + D-Glucose 1-phosphate + H+ => DTDPglucose + Diphosphate  (cytosol)
   Genes: WP_018077182.1

96. DTDPglucose 4,6-dehydratase, EC 4.2.1.46
   DTDPglucose => DTDP-4-dehydro-6-deoxy-D-glucose + H2O  (cytosol)
   Genes: WP_018076483.1 or WP_018077183.1

97. DTDP-4-dehydrorhamnose 3,5-epimerase, EC 5.1.3.13
   DTDP-4-dehydro-6-deoxy-D-glucose => DTDP-4-dehydro-6-deoxy-L-mannose  (cytosol)
   Genes: WP_018077181.1

98. DTDP-4-dehydrorhamnose reductase, EC 1.1.1.133
   DTDP-4-dehydro-6-deoxy-L-mannose + H+ + NADPH => DTDP-L-rhamnose + NADP+  (cytosol)
   Genes: WP_051068492.1

99. Rhamnosyl transferase
   DTDP-L-rhamnose + Undecaprenyl diphosphate galactose => DTDP + H+ + Undecaprenyl diphosphate galactose-rhamnose  (cytosol)

100. Mannosyl transferase
   GDP-D-mannose + Undecaprenyl diphosphate galactose-rhamnose => GDP + H+ + Undecaprenyl diphosphate galactose-rhamnose-mannose  (cytosol)

101. UTP-glucose-1-phosphate uridylyltransferase (irreversible), EC 2.7.7.9
   D-Glucose 1-phosphate + H+ + UTP => Diphosphate + UDPglucose  (cytosol)
   Genes: WP_018077682.1

102. UDPglucose 6-dehydrogenase, EC 1.1.1.22
   H2O + 2 NAD+ + UDPglucose => 3 H+ + 2 NADH + UDP-D-glucuronate  (cytosol)
   Genes: WP_018076577.1

103. Glutamine-fructose-6-phosphate transaminase, EC 2.6.1.16
   D-Fructose 6-phosphate + L-Glutamine => D-Glucosamine 6-phosphate + L-Glutamate  (cytosol)
   Genes: WP_018079239.1

104. Phosphoglucosamine mutase, EC 5.4.2.10
   D-Glucosamine 1-phosphate <=> D-Glucosamine 6-phosphate  (cytosol)
   Genes: WP_018077377.1

105. Glutamate racemase, EC 5.1.1.3
   D-Glutamate <=> L-Glutamate  (cytosol)
   Genes: WP_018077282.1

106. Myo-inositol 1-phosphatase, EC 3.1.3.25
   H2O + 1D-myo-Inositol 1-phosphate => Myo-Inositol + Phosphate  (cytosol)
   Genes: WP_018077352.1

107. Undecaprenyl-diphosphatase
   H2O + Undecaprenyl diphosphate => H+ + Phosphate + Undecaprenyl phosphate  (cytosol)
   Genes: WP_026177459.1

108. Undecaprenol-phosphate galactosephosphotransferase
   2 H+ + Undecaprenyl phosphate + UDPgalactose => UMP + Undecaprenyl diphosphate galactose  (cytosol)

109. GDP-mannose phyrophosphatase, EC 3.6.1.21
   GDP-D-mannose + H2O => GMP + 2 H+ + D-Mannose 1-phosphate  (cytosol)

110. Mannose-1-phosphate guanylyltransferase (GDP), EC 2.7.7.22
   GDP + H+ + D-Mannose 1-phosphate => GDP-D-mannose + Phosphate  (cytosol)
   Genes: WP_018077179.1 or WP_026177428.1

Subsystem: Cell Envelope Biosynthesis